Roseibacterium-elongatum (paromita98/RECONSTRUCTION-OF-GENOME-SCALE-METABOLIC-MODEL): nitric oxide biosynthesis II (mammals)
Organism: Roseicyclus elongatus
6 reactions and 2 genes.

reaction | equation | compartment | EC | gene rule | PMID
N-(omega)-Hydroxyarginine,NADPH:oxygen oxidoreductase | 2 O2 + NADPH + 2 N-(omega)-Hydroxyarginine => 2 H2O + H+ + NADP + 2 Citrulline + 2 NO | cytosol | 1.14.13.39 | - | -
L-Citrulline:L-aspartate ligase (AMP-forming) | ATP + Citrulline + L-Aspartate => PPi + 2 H+ + AMP + L-Argininosuccinate | cytosol | 6.3.4.5 | NZ_CP004372_1_1138587_1137379 | -
2-(Nomega-L-arginino)succinate arginine-lyase (fumarate-forming) | L-Argininosuccinate <=> Fumarate + L-Arginine | cytosol | 4.3.2.1 | NZ_CP004372_1_1464061_1465437 | -
L-Arginine,NADPH:oxygen oxidoreductase (nitric-oxide-forming) | 3 O2 + NADPH + 2 L-Arginine => 2 H2O + H+ + NADP + 2 Citrulline + 2 NO | cytosol | 1.14.13.39 | - | -
L-Arginine,NADPH:oxygen oxidoreductase (N-(omega)-hydroxyarginine-forming) | H+ + O2 + NADPH + L-Arginine => H2O + NADP + N-(omega)-Hydroxyarginine | cytosol | 1.14.13.39 | - | -
L-Arginine,NADPH:oxygen oxidoreductase (nitric-oxide-forming) | H+ + 4 O2 + 3 NADPH + 2 L-Arginine => 4 H2O + 3 NADP + 2 Citrulline + 2 NO | cytosol | 1.14.13.39 | - | -